Tryptophan metabolism in Staphylococcus epidermidis VCU128
Subsystem of AGORA2 Staphylococcus epidermidis VCU128, a genome-scale metabolic model of Staphylococcus epidermidis VCU128, version 2.01. It holds 13 reactions and 21 genes.

reaction | equation | compartment | EC | gene rule | PMID
ACACT1r: Acetyl Coenzyme A C-Acetyltransferase | 2 Acetyl-CoA <-> Acetoacetyl-CoA + CoA | cytosol | 2.3.1.9 | (SEVCU128_RS06745 or SEVCU128_RS07125) or (SEVCU128_RS06745 or WP_002490261.1 or SEVCU128_RS07125 or WP_002458622.1) | -
ANS: anthranilate synthase | chorismate + L-glutamine -> anthranilate + L-glutamate + H+ + Pyruvate | cytosol | 4.1.3.27 | 904344.3.1632_2.peg or 904344.3.1633_1.peg | -
ANPRT: anthranilate phosphoribosyltransferase | anthranilate + 5-Phospho-alpha-D-ribose 1-diphosphate -> Diphosphate + N-(5-Phospho-D-ribosyl)anthranilate | cytosol | 2.4.2.18 | 904344.3.1631_5.peg | -
PRAI: phosphoribosylanthranilate isomerase | N-(5-Phospho-D-ribosyl)anthranilate <-> 1-(2-Carboxyphenylamino)-1-deoxy-D-ribulose 5-phosphate | cytosol | 5.3.1.24 | 904344.3.1629_6.peg | -
IGPS: indole-3-glycerol-phosphate synthase | 1-(2-Carboxyphenylamino)-1-deoxy-D-ribulose 5-phosphate + H+ -> C-(3-Indolyl)-glycerol 3-phosphate + CO2 + H2O | cytosol | 4.1.1.48 | 904344.3.1630_9.peg | -
TRPS1: tryptophan synthase (indoleglycerol phosphate) | C-(3-Indolyl)-glycerol 3-phosphate + L-serine -> Glyceraldehyde 3-phosphate + H2O + L-tryptophan | cytosol | 4.2.1.20 | 904344.3.1627_10.peg or 904344.3.1628_11.peg | -
TRPS3r: (1S,2R)-1-C-(indol-3-yl)glycerol 3-phosphate | C-(3-Indolyl)-glycerol 3-phosphate <-> Glyceraldehyde 3-phosphate + Indole | cytosol | 4.2.1.20 | (SEVCU128_RS03690 and SEVCU128_RS03685) or SEVCU128_RS08840 | -
TRPS2: tryptophan synthase (indole) | Indole + L-serine -> H2O + L-tryptophan | cytosol | 4.2.1.122, 4.2.1.20 | (SEVCU128_RS03685 and SEVCU128_RS03690) or SEVCU128_RS08840 | -
ANS2: anthranilate synthase 2 | chorismate + Ammonium -> anthranilate + H2O + H+ + Pyruvate | cytosol | 4.1.3.27 | SEVCU128_RS03660 and SEVCU128_RS03665 | -
FEDHPNTOR: 5-(2-Formylethyl)-4,6-dihydroxypicolinate: NADP+ Oxidoreductase | 5-(beta-Formylethyl)-4,6-dihydroxypicolinate + H2O + NADP+ <-> 5-(beta-Carboxyethyl)-4,6-dihydroxypicolinate + 2 H+ + NADPH | cytosol | - | SEVCU128_RS11195 or WP_002487000.1 | -
FEDHPOR: 5-(2-Formylethyl)-4,6-dihydroxypicolinate: NAD+ Oxidoreductase | 5-(beta-Formylethyl)-4,6-dihydroxypicolinate + H2O + NAD+ <-> 5-(beta-Carboxyethyl)-4,6-dihydroxypicolinate + 2 H+ + NADH | cytosol | - | SEVCU128_RS11195 or WP_002487000.1 | -
HMR_4227: Catalase | 2 3-hydroxyanthranilate + 4 O2 -> Cinnavalininate + 2 Hydrogen peroxide + 4 H+ + 2 superoxide | cytosol | 1.11.1.6 | WP_002475746.1 or SEVCU128_RS06885 | -
PCLAD: Picolinic Acid Decarboxylase | cis,cis-2-amino-3-(3-oxoprop-1-enyl)but-2-enedioate + H+ -> 2-aminomuconate 6-semialdehyde(1-) + CO2 | cytosol | 4.1.1.45 | WP_002490100.1 | -

Genes: SEVCU128_RS06745, SEVCU128_RS07125, WP_002490261.1, WP_002458622.1, 904344.3.1631_5.peg, 904344.3.1632_2.peg, 904344.3.1633_1.peg, SEVCU128_RS03660, SEVCU128_RS03665, SEVCU128_RS11195, WP_002487000.1, WP_002475746.1, SEVCU128_RS06885, 904344.3.1630_9.peg, WP_002490100.1, 904344.3.1629_6.peg, 904344.3.1627_10.peg, 904344.3.1628_11.peg, SEVCU128_RS03685, SEVCU128_RS03690, SEVCU128_RS08840